Phenylalanine metabolism in Staphylococcus aureus M0104
Subsystem of AGORA2 Staphylococcus aureus M0104, a genome-scale metabolic model of Staphylococcus aureus M0104, version 2.01. It holds 11 reactions and 11 genes.

1. 3-deoxy-D-arabino-heptulosonate 7-phosphate synthetase (DDPA), EC 4.1.2.15
   D-Erythrose 4-phosphate + H2O + Phosphoenolpyruvate -> 2-Dehydro-3-deoxy-D-arabino-heptonate 7-phosphate + phosphate  (cytosol)
   Genes: unknown genes and B952_RS16410

2. 3-dehydroquinate synthase (DHQS), EC 4.2.3.4
   2-Dehydro-3-deoxy-D-arabino-heptonate 7-phosphate -> 3-Dehydroquinate + phosphate  (cytosol)
   Genes: B952_RS14825

3. 3-dehydroquinate dehydratase, irreversible (DHQTi), EC 4.2.1.10
   3-Dehydroquinate -> 3-Dehydroshikimate + H2O  (cytosol)
   Genes: B952_RS11465

4. shikimate dehydrogenase (SHK3Dr), EC 1.1.1.25
   3-Dehydroshikimate + H+ + NADPH <-> NADP+ + Shikimate  (cytosol)
   Genes: B952_RS15760

5. shikimate kinase (SHKK), EC 2.7.1.71
   ATP + Shikimate -> ADP + H+ + Shikimate 5-phosphate  (cytosol)
   Genes: 1224919.3.2279_1.peg

6. 3-phosphoshikimate 1-carboxyvinyltransferase (PSCVT), EC 2.5.1.19
   Phosphoenolpyruvate + Shikimate 5-phosphate <-> 5-O-(1-Carboxyvinyl)-3-phosphoshikimate + phosphate  (cytosol)
   Genes: 1224919.3.2144_6.peg

7. chorismate synthase (CHORS), EC 4.2.3.5
   5-O-(1-Carboxyvinyl)-3-phosphoshikimate -> chorismate + phosphate  (cytosol)
   Genes: 1224919.3.2146.peg

8. chorismate mutase (CHORM), EC 5.4.99.5
   chorismate -> Prephenate  (cytosol)
   Genes: 1224919.3.2468_10.peg

9. L-arogenate:2-oxoglutarate aminotransferase (LARGNAT), EC 2.6.1.57
   L-Arogenate + Oxaloacetate <-> L-aspartate + Prephenate  (cytosol)
   Genes: 1224919.3.1383_17.peg or 1224919.3.2666_21.peg

10. prephenate dehydratase (PPNDH), EC 4.2.1.51
   H+ + Prephenate -> CO2 + H2O + keto-phenylpyruvate  (cytosol)
   Genes: 1224919.3.2645_13.peg

11. Phenylalanine Transaminase (PHETA1), EC 2.6.1.1, 2.6.1.42, 2.6.1.5, 2.6.1.57, 2.6.1.58, 2.6.1.9
   2-Oxoglutarate + L-phenylalanine <-> L-glutamate + keto-phenylpyruvate  (cytosol)
   Genes: 1224919.3.1383_17.peg or 1224919.3.2666_21.peg

Genes: 1224919.3.2468_10.peg, 1224919.3.2146.peg, B952_RS16410, B952_RS14825, B952_RS11465, 1224919.3.1383_17.peg, 1224919.3.2666_21.peg, 1224919.3.2645_13.peg, 1224919.3.2144_6.peg, B952_RS15760, 1224919.3.2279_1.peg